Exchange and demand reactions in Pseudomonas putida KT2440
Subsystem of m9-EX_glc_e:7.44Context_Model (extrevaro/e-merlin), a genome-scale metabolic model of Pseudomonas putida KT2440. It holds 24 reactions.

Boundary reactions, extracellular space, both ways: Calcium; Cob(I)alamin; Chloride; CO2; Co2+; Copper; Fe2+; D-Glucose; H2O; H+; Potassium; Magnesium; Manganese; Molybdate; Sodium; Ammonium; Nickel; Phosphate; Sulfate; Zinc.
Boundary reactions, extracellular space, leaves the system: Glycolate C2H3O3; Methanol; Acetate.
Boundary reactions, extracellular space, enters the system: O2.